Arginine and proline metabolism in an organism or community that the file does not name
Subsystem of 1496.2358.PATRIC.KEGGprot.bhi (csbl/cdifficile_diet_interactions), a genome-scale metabolic model of an organism or community that the file does not name. It holds 23 reactions and 45 genes.
The model file names no subsystems; reactions are grouped by the subsystem or pathway that their identifiers have in BiGG, VMH, KEGG or MetaCyc, so a group may be only a fragment of its pathway.
Identifiers like loki:Lokiarch_40350 are KEGG genes, often of other species, which seem to stand in for this genome's matching genes.

1. Creatinine iminohydrolase (rxn02090_c), EC 3.5.4.1, 3.5.4.21
   Creatinine + H2O + H+ <-> N-Methylhydantoin + NH3  (cytosol)
   Genes: loki:Lokiarch_40350

2. N-Methylimidazolidine-2,4-dione amidohydrolase (ATP-hydrolysing) (rxn02281_c), EC 3.5.2.14
   2 H2O + ATP + N-Methylhydantoin -> N-Carbamoylsarcosine + ADP + Phosphate + 2 H+  (cytosol)
   Genes: erf:FIU90_14340

3. Atp:L-Arginine Nomega-Phosphotransferase (rxn00396_c), EC 2.7.3.3
   L-Arginine + ATP <-> Phosphoarginine + ADP + H+  (cytosol)
   Genes: nsa:Nitsa_0767

4. 5-Aminopentanoate:lipoate oxidoreductase (cyclizing) (rxn15368_c), EC 1.21.4.1
   (R)-Lipoic acid + 5-Aminopentanoate <-> Dihydrolipoate + D-Proline  (cytosol)
   Genes: cdf:CD630_32440 or deu:DBW_0111 or cdf:CD630_04420 or cdf:CD630_32410 or toc:Toce_1683 or aft:BBF96_15365 or btp:D805_1400 or toc:Toce_1679 or ccha:ELD05_12230

5. 4-Guanidinobutanamide amidohydrolase (rxn38142_c), EC 3.5.1.4
   4-Guanidinobutanamide + H2O -> 4-Guanidinobutanoate + NH3  (cytosol)
   Genes: vei:Veis_0353 or fbt:D770_25305 or lagg:B0E33_10030

6. L-erythro-4-Hydroxyglutamate:2-oxoglutarate aminotransferase (rxn32253_c), EC 2.6.1.1, 2.6.1.23
   (2S,4R)-2-amino-4-hydroxypentanedioate + 2-Oxoglutarate <-> (2R)-2-hydroxy-4-oxopentanedioate + L-Glutamate  (cytosol)
   Genes: cdf:CD630_13390 or pdc:CDIF630_03092 or cdf:CD630_01070

7. Amino-Acid N-Acetyltransferase (rxn33610_c), EC 2.3.1.1
   Acetyl-CoA + L-Glutamate -> N-Acetyl-L-glutamate + CoA + H+  (cytosol)
   Genes: psyt:DSAG12_03930 or cdf:CD630_20330 or mfz:AOB57_009545 or dsy:DSY1415

8. 2-N-acetyl-L-ornithine:L-glutamate N-acetyltransferase (rxn38121_c), EC 2.3.1.35
   L-Glutamate + N-Acetylornithine <-> Ornithine + N-Acetyl-L-glutamate  (cytosol)
   Genes: cdf:CD630_20330

9. L-Ornithine Ammonia-Lyase (Cyclizing; L-Proline-Forming) (rxn00471_c), EC 4.3.1.12
   Ornithine -> L-Proline + NH3  (cytosol)
   Genes: cdf:CD630_05440

10. Proline Racemase (rxn00933_c), EC 5.1.1.4
   L-Proline -> D-Proline  (cytosol)
   Genes: cdf:CD630_32370 or apra:G3A50_21160

11. 1-pyrroline-5-carboxylate reductase (rxn38909_c), EC 1.5.1.2
   NADP + L-Proline <-> NADPH + 1-Pyrroline-5-carboxylate + 2 H+  (cytosol)
   Genes: tphg:FUT81_06700 or cdf:CD630_32810 or fpla:A4U99_07255 or cdf:CD630_14950

12. 1-pyrroline-5-carboxylate reductase (rxn38910_c), EC 1.5.1.2
   NAD + L-Proline <-> NADH + 2 H+ + 1-Pyrroline-5-carboxylate  (cytosol)
   Genes: tphg:FUT81_06700 or cdf:CD630_32810 or fpla:A4U99_07255 or cdf:CD630_14950

13. 2-N-acetyl-L-ornithine amidohydrolase (rxn30596_c), EC 3.5.1.14, 3.5.1.16
   N-Acetylornithine + H2O <-> Acetate + Ornithine  (cytosol)
   Genes: cdf:CD630_03030

14. N-acetyl-L-citrulline amidohydrolase (rxn28377_c), EC 3.5.1.16
   N-Acetyl-L-citrulline + H2O <-> Citrulline + Acetate  (cytosol)
   Genes: cdf:CD630_03030

15. Carbamoyl-phosphate:L-ornithine carbamoyltransferase (rxn28051_c), EC 2.1.3.3
   Carbamoylphosphate + Ornithine -> Phosphate + H+ + Citrulline  (cytosol)
   Genes: csci:HDCHBGLK_00892 or cdf:CD630_20300

16. Ornithine Decarboxylase (rxn31977_c), EC 4.1.1.17
   Ornithine + H+ -> CO2 + Putrescine  (cytosol)
   Genes: nsh:GXM_10276

17. Acetyl-Coa:Putrescine N-Acetyltransferase (rxn00855_c), EC 2.3.1.57
   Putrescine + Acetyl-CoA -> N-Acetylputrescine + CoA + H+  (cytosol)
   Genes: cdf:CD630_12120 or erd:G7062_03840 or fno:Fnod_1206 or bmyc:DJ92_5606 or cad:Curi_c28520

18. Urea-1-carboxylate amidohydrolase (rxn00002_c), EC 3.5.1.54
   Allophanate + H2O + 3 H+ -> 2 CO2 + 2 NH3  (cytosol)
   Genes: rle:pRL100433 or ndp:E2C04_14660

19. rxn05124 (rxn05124_c), EC 1.4.3.-, 1.4.3.M3
   gamma-L-Glutamylputrescine + H2O + O2 -> gamma-glutamyl-gamma-butyraldehyde + NH3 + H2O2  (cytosol)
   Genes: bcoh:BC6307_06830 or btt:HD73_0482

20. Creatinine amidohydrolase (rxn01374_c), EC 3.5.2.10
   Creatinine + H2O <-> Creatine  (cytosol)
   Genes: crs:FQB35_12790

21. Agmatinase (rxn33452_c), EC 3.5.3.11
   Agmatine + H2O -> Urea + Putrescine  (cytosol)
   Genes: cdf:CD630_08910

22. N4-Acetylaminobutanal:NAD+ oxidoreductase (rxn33696_c), EC 1.2.1.3
   N4-Acetylaminobutanal + H2O + NAD <-> 4-Acetamidobutanoate + NADH + 2 H+  (cytosol)
   Genes: cdf:CD630_22060

23. 4-Aminobutyraldehyde:NAD+ oxidoreductase (rxn33132_c), EC 1.2.1.3
   4-Aminobutanal + H2O + NADP <-> NADPH + 2 H+ + GABA  (cytosol)
   Genes: cdf:CD630_22060

Genes: cdf:CD630_32370, apra:G3A50_21160, loki:Lokiarch_40350, nsa:Nitsa_0767, tphg:FUT81_06700, cdf:CD630_32810, fpla:A4U99_07255, cdf:CD630_14950, cdf:CD630_32440, deu:DBW_0111, cdf:CD630_04420, cdf:CD630_32410, toc:Toce_1683, aft:BBF96_15365, btp:D805_1400, toc:Toce_1679, ccha:ELD05_12230, vei:Veis_0353, fbt:D770_25305, lagg:B0E33_10030, cdf:CD630_13390, pdc:CDIF630_03092, cdf:CD630_01070, cdf:CD630_05440, psyt:DSAG12_03930, cdf:CD630_20330, mfz:AOB57_009545, dsy:DSY1415, cdf:CD630_03030, csci:HDCHBGLK_00892, cdf:CD630_20300, rle:pRL100433, ndp:E2C04_14660, erf:FIU90_14340, cdf:CD630_12120, erd:G7062_03840, fno:Fnod_1206, bmyc:DJ92_5606, cad:Curi_c28520, nsh:GXM_10276, bcoh:BC6307_06830, btt:HD73_0482, crs:FQB35_12790, cdf:CD630_08910, cdf:CD630_22060